Pathway: Cationic antimicrobial peptide (CAMP) resistance - Amycolatopsis sp. AA4
KEGG pathway amyc01503
Organism: Amycolatopsis sp. AA4 (Prokaryotes > Bacteria > Actinomycetota > Amycolatopsis)
The steps and any description are KEGG's general ones. This genome's genes are matched to them by orthology.
Class: Human Diseases > Drug resistance: antimicrobial

Interactions and regulation (reference wiring, genes placed by orthology)
CU254_40305 [lpxA] activates KDO2-lipid A.

Genes
CU254_39220: N-acetylmuramoyl-L-alanine amidase [K01448; EC 3.5.1.28]
CU254_37140: N-acetylmuramoyl-L-alanine amidase [K01448; EC 3.5.1.28]
CU254_03775: serine protease [K04771; EC 3.4.21.107]
CU254_39445: peptidylprolyl isomerase [K03767; EC 5.2.1.8]
CU254_40305: UDP-N-acetylglucosamine acyltransferase [K00677; EC 2.3.1.129]
